SRR22360815_bin.18 (ParkinsonLab/Chicken_microbiome): purine nucleobases degradation II (anaerobic)
Organism: an organism or community that the file does not name
4 reactions and 3 genes.
The model file names no subsystems; reactions are grouped by the subsystem or pathway that their identifiers have in BiGG, VMH, KEGG or MetaCyc, so a group may be only a fragment of its pathway.

1. ATP:acetate phosphotransferase (rxn00225_c0), EC 2.7.2.1
   ATP + Acetate ⇌ ADP + Acetylphosphate  (cytosol)
   Genes: k141_101188_1270_2451
   KEGG R00315; MetaNetX MNXR95269

2. 5,10-methylenetetrahydrofolate:NADP+ oxidoreductase (rxn00907_c0), EC 1.5.1.5
   NADP + 5-10-Methylenetetrahydrofolate ⇌ NADPH + 5-10-Methenyltetrahydrofolate  (cytosol)
   Genes: k141_110881_3491_2673
   KEGG R01220; MetaNetX MNXR101749

3. 5,10-Methenyltetrahydrofolate 5-hydrolase(decyclizing) (rxn01211_c0), EC 3.5.4.9
   H2O + 5-10-Methenyltetrahydrofolate ⇌ H+ + 10-Formyltetrahydrofolate  (cytosol)
   Genes: k141_110881_3491_2673
   KEGG R01655; MetaNetX MNXR101748

4. pyruvate ferredoxin oxidoreductase (rxn05938_c0), EC 1.2.7.1
   H+ + CO2 + Acetyl-CoA + 2 Reducedferredoxin ⇌ Pyruvate + CoA + 2 Oxidizedferredoxin  (cytosol)
   Genes: k141_42267_9924_6622

Genes: k141_101188_1270_2451, k141_110881_3491_2673, k141_42267_9924_6622